A KEGG organism pathway
Organism: Paenibacillus sp. URB8-2 (Prokaryotes > Bacteria > Bacilli > Paenibacillus)
Derived from the reference map by orthology, which does not show that the pathway is active here.
Only part of this genome's gene assignments is listed here.

Reactions:
1-Hydroxymethylnaphthalene => 1-Naphthaldehyde. 1-Hydroxymethylnaphthalene + NAD+ <=> 1-Naphthaldehyde + NADH + H+ (R06917, EC 1.1.1.1). Catalysed by S-(hydroxymethyl)glutathione dehydrogenase / alcohol dehydrogenase: adhB (PUR_11870); acetaldehyde dehydrogenase / alcohol dehydrogenase: PUR_35510.
(2-Naphthyl)methanol => 2-Naphthaldehyde. (2-Naphthyl)methanol + NAD+ <=> 2-Naphthaldehyde + NADH + H+ (R06927, EC 1.1.1.1). Catalysed by S-(hydroxymethyl)glutathione dehydrogenase / alcohol dehydrogenase: adhB; acetaldehyde dehydrogenase / alcohol dehydrogenase: PUR_35510.

This pathway is Naphthalene degradation - Paenibacillus sp. URB8-2.
KEGG pathway paub00626
Class: Metabolism > Xenobiotics biodegradation and metabolism
